Biosynthesis of unsaturated fatty acids in Geobacillus thermoglucosidasius (strain C56-YS93)
Subsystem of Path2Models BMID000000141669, a genome-scale metabolic model of Geobacillus thermoglucosidasius (strain C56-YS93). It holds 8 reactions and 14 genes.
The model assigns no subsystems; reactions are grouped by the KEGG pathway of their KEGG reaction, so a group may be only a fragment of its pathway. Arrows are two-way because the pipeline did not curate directions.

1. R07765, EC 1.3.1.93
   H(+) + NADH(2-) + (2E)-Octadecenoyl-[acp] <-> Octadecanoyl-[acyl-carrier protein] + NAD(+)  (intracellular)
   Genes: Geoth_3031 or Geoth_1589

2. R07764, EC 4.2.1.134
   H2O + (2E)-Octadecenoyl-[acp] <-> 3-Hydroxyoctadecanoyl-[acp]  (intracellular)
   Genes: Geoth_3776

3. R07763, EC 1.1.1.100
   H(+) + 3-Oxostearoyl-[acp] + NADPH <-> 3-Hydroxyoctadecanoyl-[acp] + NADP(+)  (intracellular)
   Genes: Geoth_0885 or Geoth_1858 or Geoth_2630 or Geoth_2732 or Geoth_2894

4. R07759, EC 1.1.1.-, 1.1.1.211, 1.1.1.330
   H(+) + 3-oxooctadecanoyl-CoA(4-) + NADPH <-> 3-hydroxyoctadecanoyl-CoA(4-) + NADP(+)  (intracellular)
   Genes: Geoth_0885 or Geoth_1858 or Geoth_2630 or Geoth_2732 or Geoth_2894

5. R07760, EC 4.2.1.-, 4.2.1.134, 4.2.1.17, 4.2.1.74
   H2O + trans-2-octadecenoyl-CoA(4-) <-> 3-hydroxyoctadecanoyl-CoA(4-)  (intracellular)

6. R07762, EC 2.3.1.179, 2.3.1.199, 2.3.1.41
   CO(2) + 3-Oxostearoyl-[acp] + holo-[acyl-carrier protein] <-> carboxyacetyl-[acyl-carrier protein] + palmitoyl-[acyl-carrier protein]  (intracellular)
   Genes: Geoth_3060 or Geoth_3619

7. Palmitoyl-CoA hydrolase, EC 3.1.2.2, 3.1.2.22
   H2O + palmitoyl-CoA <-> H(+) + palmitate + CoA  (intracellular)
   Genes: Geoth_0947 or Geoth_3160 or MetaCyc_GHH3_844_MONOMER

8. steroyl-CoA,hydrogen-donor:oxygen oxidoreductase, EC 1.14.19.1
   2 H(+) + 2 ferrocytochrome b5 + stearoyl-CoA(4-) + dioxygen <-> 2 ferricytochrome b5 + 2 H2O + oleoyl-CoA(4-)  (intracellular)
   Genes: MetaCyc_GHH3_4003_MONOMER

Genes: Geoth_3031, Geoth_1589, Geoth_3776, Geoth_3060, Geoth_3619, Geoth_0885, Geoth_1858, Geoth_2630, Geoth_2732, Geoth_2894, Geoth_0947, Geoth_3160, MetaCyc_GHH3_844_MONOMER, MetaCyc_GHH3_4003_MONOMER